A KEGG organism pathway
Organism: Erythrobacter sp. 3-20A1M (Prokaryotes > Bacteria > Alphaproteobacteria > Erythrobacter)
Projected from a reference pathway through KEGG orthologs, so not all of it need apply to this organism.
Only part of this genome's gene assignments is listed here.

[Reactions]
* trans-Cinnamate => cis-3-(3-Carboxyethenyl)-3,5-cyclohexadiene-1,2-diol. trans-Cinnamate + Oxygen + NADH + H+ <=> cis-3-(3-Carboxyethenyl)-3,5-cyclohexadiene-1,2-diol + NAD+ (R06783, EC 1.14.12.19). Catalysed by 3-phenylpropionate/trans-cinnamate dioxygenase ferredoxin reductase component: F7D01_06000.
* 2-Hydroxy-2,4-pentadienoate => 4-Hydroxy-2-oxopentanoate. 2-Hydroxy-2,4-pentadienoate + H2O <=> 4-Hydroxy-2-oxopentanoate (R02601, EC 4.2.1.80). Catalysed by 2-keto-4-pentenoate hydratase: F7D01_10320.
* 2-(1,2-Epoxy-1,2-dihydrophenyl)acetyl-CoA <=> 2-Oxepin-2(3H)-ylideneacetyl-CoA (R09837, EC 5.3.3.18). Catalysed by 2-(1,2-epoxy-1,2-dihydrophenyl)acetyl-CoA isomerase: F7D01_03870.
* 3-Oxo-5,6-dehydrosuberyl-CoA => 5-Carboxy-2-pentenoyl-CoA. 3-Oxo-5,6-dehydrosuberyl-CoA + CoA <=> 5-Carboxy-2-pentenoyl-CoA + Acetyl-CoA (R09839, EC 2.3.1.223). Catalysed by 2-(1,2-epoxy-1,2-dihydrophenyl)acetyl-CoA isomerase: F7D01_03870.
* (3S)-3-Hydroxyadipyl-CoA => 3-Oxoadipyl-CoA. (3S)-3-Hydroxyadipyl-CoA + NAD+ <=> 3-Oxoadipyl-CoA + NADH + H+ (R06941, EC 1.1.1.157). Catalysed by 3-hydroxybutyryl-CoA dehydrogenase: F7D01_07530.
* Phenylpropanoate => cis-3-(Carboxy-ethyl)-3,5-cyclo-hexadiene-1,2-diol. Phenylpropanoate + Oxygen + NADH + H+ <=> cis-3-(Carboxy-ethyl)-3,5-cyclo-hexadiene-1,2-diol + NAD+ (R06782, EC 1.14.12.19). Catalysed by 3-phenylpropionate/trans-cinnamate dioxygenase ferredoxin reductase component: F7D01_06000.
* Phenylpyruvate <=> L-Phenylalanine. L-Phenylalanine + 2-Oxoglutarate <=> Phenylpyruvate + L-Glutamate (R00694, EC 2.6.1.57, 2.6.1.9). Catalysed by histidinol-phosphate aminotransferase: F7D01_09935; aromatic-amino-acid transaminase: F7D01_10650.
* Phenylpyruvate => 2-Hydroxyphenylacetate. Phenylpyruvate + Oxygen <=> 2-Hydroxyphenylacetate + CO2 (R01372, EC 1.13.11.27). Catalysed by 4-hydroxyphenylpyruvate dioxygenase: hppD (F7D01_14505).
* 2-Phenylacetamide => Phenylacetic acid. 2-Phenylacetamide + H2O <=> Phenylacetic acid + Ammonia (R02540, EC 3.5.1.4). Catalysed by amidase: F7D01_03540.
* L-Phenylalanine => 2-Phenylacetamide. L-Phenylalanine + Oxygen <=> 2-Phenylacetamide + CO2 (R00698, EC 1.11.1.21). Catalysed by catalase-peroxidase: katG (F7D01_08325).
* L-Phenylalanine => L-Tyrosine. Tetrahydrobiopterin + L-Phenylalanine + Oxygen <=> Dihydrobiopterin + L-Tyrosine + H2O (R01795, EC 1.14.16.1). Catalysed by phenylalanine-4-hydroxylase: F7D01_05785.

The pathway described above: Phenylalanine metabolism - Erythrobacter sp. 3-20A1M
KEGG pathway eryz00360
Class: Metabolism > Amino acid metabolism
